# Cardiolipin Biosynthesis CL(i-12:0/i-12:0/a-21:0/a-17:0) (SMP0051137, PW052045)

Organism: Homo sapiens
Category: Disease

## Summary
Cardiolipin (CL) is an important component of the inner mitochondrial membrane where it constitutes about 20% of the total lipid composition. It is essential for the optimal function of numerous enzymes that are involved in mitochondrial energy metabolism. (Wikipedia) Cardiolipin biosynthesis occurs mainly in the mitochondria, but there also exists an alternative synthesis route for CDP-diacylglycerol that takes place in the endoplasmic reticulum. This second route may supplement this pathway. All membrane-localized enzymes are coloured dark green in the image. First, dihydroxyacetone phosphate (or glycerone phosphate) from glycolysis is used by the cytosolic enzyme glycerol-3-phosphate dehydrogenase [NAD(+)] to synthesize sn-glycerol 3-phosphate. Second, the mitochondrial outer membrane enzyme glycerol-3-phosphate acyltransferase esterifies an acyl-group to the sn-1 position of sn-glycerol 3-phosphate to form 1-acyl-sn-glycerol 3-phosphate (lysophosphatidic acid or LPA). Third, the enzyme 1-acyl-sn-glycerol-3-phosphate acyltransferase converts LPA into phosphatidic acid (PA or 1,2-diacyl-sn-glycerol 3-phosphate) by esterifying an acyl-group to the sn-2 position of the glycerol backbone. PA is then transferred to the inner mitochondrial membrane to continue cardiolipin synthesis. Fourth, magnesium-dependent phosphatidate cytidylyltransferase catalyzes the conversion of PA into CDP-diacylglycerol. Fifth, CDP-diacylglycerol--glycerol-3-phosphate 3-phosphatidyltransferase synthesizes phosphatidylglycerophosphate (PGP). Sixth, phosphatidylglycerophosphatase and protein-tyrosine phosphatase dephosphorylates PGP to form phosphatidylglycerol (PG). Last, cardiolipin synthase catalyzes the synthesis of cardiolipin by transferring a phosphatidyl group from a second CDP-diacylglycerol to PG. It requires a divalent metal cation cofactor. Newly synthesized cardiolipins undergo remodeling, a process carried out by the enzyme tafazzin. A mutated tafazzin gene disrupts this post-synthetic remodeling and causes Barth syndrome (BTHS), an X-linked human disease (PMID: 16973164). BTHS patients seem to lack acyl specificity and consequently, many potential cardiolipin species can exist (PMID: 16226238).

## Steps
1. NADH + Dihydroxyacetone phosphate + Hydrogen Ion => NAD + Glycerol 3-phosphate; enzyme: Glycerol-3-phosphate dehydrogenase [NAD(+)], cytoplasmic (GPD1)
2. Isododecanoyl-CoA + Glycerol 3-phosphate => Coenzyme A + LPA(i-12:0/0:0); enzyme: Glycerol-3-phosphate acyltransferase 1, mitochondrial (GPAM)
3. LPA(i-12:0/0:0) + Isododecanoyl-CoA => Coenzyme A + PA(i-12:0/i-12:0); enzyme: 1-acyl-sn-glycerol-3-phosphate acyltransferase epsilon (AGPAT5)
4. PA(i-12:0/i-12:0) + Cytidine triphosphate => Pyrophosphate + CDP-DG(i-12:0/i-12:0); enzyme: Phosphatidate cytidylyltransferase 2 (CDS2); EC 2.7.7.41
5. CDP-DG(i-12:0/i-12:0) + Glycerol 3-phosphate => Cytidine monophosphate + PGP(i-12:0/i-12:0); enzyme: CDP-diacylglycerol--glycerol-3-phosphate 3-phosphatidyltransferase, mitochondrial (PGS1); EC 2.7.8.5
6. Water + PGP(i-12:0/i-12:0) => PG(i-12:0/i-12:0) + Phosphate; enzyme: Phosphatidylglycerophosphatase and protein-tyrosine phosphatase 1 (PTPMT1)
7. PG(i-12:0/i-12:0) + CDP-DG(a-21:0/a-17:0) => Cytidine monophosphate + CL(i-12:0/i-12:0/a-21:0/a-17:0); enzyme: Cardiolipin synthase (CRLS1)

## Linked pathways
Glycolysis via Dihydroxyacetone phosphate

## Proteins
Phosphatidate cytidylyltransferase 2 (CDS2, O95674); Cardiolipin synthase (CRLS1, Q9UJA2); CDP-diacylglycerol--glycerol-3-phosphate 3-phosphatidyltransferase, mitochondrial (PGS1, Q32NB8); Glycerol-3-phosphate acyltransferase 1, mitochondrial (GPAM, Q9HCL2); Glycerol-3-phosphate dehydrogenase [NAD(+)], cytoplasmic (GPD1, P21695); Phosphatidylglycerophosphatase and protein-tyrosine phosphatase 1 (PTPMT1, Q8WUK0); 1-acyl-sn-glycerol-3-phosphate acyltransferase epsilon (AGPAT5, Q9NUQ2)

## Metabolites
CDP-DG(a-21:0/a-17:0); CDP-DG(i-12:0/i-12:0); CL(i-12:0/i-12:0/a-21:0/a-17:0); Coenzyme A; Cytidine monophosphate; Cytidine triphosphate; Dihydroxyacetone phosphate; Glycerol 3-phosphate; Hydrogen Ion; Isododecanoyl-CoA; LPA(i-12:0/0:0); NAD; NADH; PA(i-12:0/i-12:0); PG(i-12:0/i-12:0); PGP(i-12:0/i-12:0); Phosphate; Pyrophosphate; Water

## References
PMID 16678169, PMID 21173190, PMID 22409430, PMID 18238778, PMID 16460752, PMID 24549054, PMID 7772607, PMID 14702039, PMID 17974005